Cardiolipin Biosynthesis CL(18:2(9Z,12Z)/20:4(5Z,8Z,11Z,14Z)/20:4(5Z,8Z,11Z,14Z)/22:6(4Z,7Z,10Z,13Z,16Z,19Z)) (SMP0094936, PW095957)

Organism: Rattus norvegicus
Category: Metabolic

Summary
Cardiolipin (CL) is an important component of the inner mitochondrial membrane where it constitutes about 20% of the total lipid composition. It is essential for the optimal function of numerous enzymes that are involved in mitochondrial energy metabolism (Wikipedia). Cardiolipin biosynthesis occurs mainly in the mitochondria, but there also exists an alternative synthesis route for CDP-diacylglycerol that takes place in the endoplasmic reticulum. This second route may supplement this pathway. All membrane-localized enzymes are coloured dark green in the image. First, dihydroxyacetone phosphate (or glycerone phosphate) from glycolysis is used by the cytosolic enzyme glycerol-3-phosphate dehydrogenase [NAD(+)] to synthesize sn-glycerol 3-phosphate. Second, the mitochondrial outer membrane enzyme glycerol-3-phosphate acyltransferase esterifies an acyl-group to the sn-1 position of sn-glycerol 3-phosphate to form 1-acyl-sn-glycerol 3-phosphate (lysophosphatidic acid or LPA). Third, the enzyme 1-acyl-sn-glycerol-3-phosphate acyltransferase converts LPA into phosphatidic acid (PA or 1,2-diacyl-sn-glycerol 3-phosphate) by esterifying an acyl-group to the sn-2 position of the glycerol backbone. PA is then transferred to the inner mitochondrial membrane to continue cardiolipin synthesis. Fourth, magnesium-dependent phosphatidate cytidylyltransferase catalyzes the conversion of PA into CDP-diacylglycerol. Fifth, CDP-diacylglycerol--glycerol-3-phosphate 3-phosphatidyltransferase synthesizes phosphatidylglycerophosphate (PGP). Sixth, phosphatidylglycerophosphatase and protein-tyrosine phosphatase dephosphorylates PGP to form phosphatidylglycerol (PG). Last, cardiolipin synthase catalyzes the synthesis of cardiolipin by transferring a phosphatidyl group from a second CDP-diacylglycerol to PG. It requires a divalent metal cation cofactor.

Proteins
Phosphatidate cytidylyltransferase (Cds2, G3V8W2); Phosphatidylglycerophosphatase and protein-tyrosine phosphatase 1 (Ptpmt1, G3V7B6); CDP-diacylglycerol--glycerol-3-phosphate 3-phosphatidyltransferase (Pgs1, D4A5W8); Cardiolipin synthase (CMP-forming) (Crls1, Q5U2V5); Glycerol-3-phosphate dehydrogenase [NAD(+)] (Gpd1l, D3ZAP9); Glycerol-3-phosphate acyltransferase 2, mitochondrial (Gpat2, D3ZI76); 1-acylglycerol-3-phosphate O-acyltransferase 1

Metabolites
Arachidonyl-CoA; CDP-DG(18:2(9Z,12Z)/20:4(5Z,8Z,11Z,14Z)); CDP-DG(20:4(5Z,8Z,11Z,14Z)/22:6(4Z,7Z,10Z,13Z,16Z,19Z)); CL(18:2(9Z,12Z)/20:4(5Z,8Z,11Z,14Z)/20:4(5Z,8Z,11Z,14Z)/22:6(4Z,7Z,10Z,13Z,16Z,19Z)); Coenzyme A; Cytidine monophosphate; Cytidine triphosphate; Dihydroxyacetone phosphate; Glycerol 3-phosphate; Hydrogen Ion; LPA(18:2(9Z,12Z)/0:0); Linoleoyl-CoA; NAD; NADH; PA(18:2(9Z,12Z)/20:4(5Z,8Z,11Z,14Z)); PG(18:2(9Z,12Z)/20:4(5Z,8Z,11Z,14Z)); PGP(18:2(9Z,12Z)/20:4(5Z,8Z,11Z,14Z)); Phosphate; Pyrophosphate; Water

Reactions
1. NADH + Dihydroxyacetone phosphate + Hydrogen Ion => NAD + Glycerol 3-phosphate; catalyst: Glycerol-3-phosphate dehydrogenase [NAD(+)], cytoplasmic (Gpd1l)
2. Linoleoyl-CoA + Glycerol 3-phosphate => Coenzyme A + LPA(18:2(9Z,12Z)/0:0); catalyst: Glycerol-3-phosphate acyltransferase 2, mitochondrial (Gpat2)
3. Arachidonyl-CoA + LPA(18:2(9Z,12Z)/0:0) => Coenzyme A + PA(18:2(9Z,12Z)/20:4(5Z,8Z,11Z,14Z)); catalyst: 1-acylglycerol-3-phosphate O-acyltransferase 1
4. Transport: PA(18:2(9Z,12Z)/20:4(5Z,8Z,11Z,14Z)) [Mitochondrial Outer Membrane] => PA(18:2(9Z,12Z)/20:4(5Z,8Z,11Z,14Z)) [Mitochondrial Inner Membrane]
5. Cytidine triphosphate + PA(18:2(9Z,12Z)/20:4(5Z,8Z,11Z,14Z)) => CDP-DG(18:2(9Z,12Z)/20:4(5Z,8Z,11Z,14Z)) + Pyrophosphate; catalyst: Phosphatidate cytidylyltransferase (Cds2); EC 2.7.7.41
6. CDP-DG(18:2(9Z,12Z)/20:4(5Z,8Z,11Z,14Z)) + Glycerol 3-phosphate => Cytidine monophosphate + PGP(18:2(9Z,12Z)/20:4(5Z,8Z,11Z,14Z)); catalyst: CDP-diacylglycerol--glycerol-3-phosphate 3-phosphatidyltransferase (Pgs1); EC 2.7.8.5
7. Water + PGP(18:2(9Z,12Z)/20:4(5Z,8Z,11Z,14Z)) => PG(18:2(9Z,12Z)/20:4(5Z,8Z,11Z,14Z)) + Phosphate; catalyst: Phosphatidylglycerophosphatase and protein-tyrosine phosphatase 1 (Ptpmt1)
8. CDP-DG(20:4(5Z,8Z,11Z,14Z)/22:6(4Z,7Z,10Z,13Z,16Z,19Z)) + PG(18:2(9Z,12Z)/20:4(5Z,8Z,11Z,14Z)) => Cytidine monophosphate + CL(18:2(9Z,12Z)/20:4(5Z,8Z,11Z,14Z)/20:4(5Z,8Z,11Z,14Z)/22:6(4Z,7Z,10Z,13Z,16Z,19Z)); catalyst: Cardiolipin synthase (CMP-forming) (Crls1)

Linked pathways
Glycolysis via Dihydroxyacetone phosphate